phaeogem Thalassiosira pseudonana: glycolysis II (from fructose 6-phosphate)
Organism: Thalassiosira pseudonana
11 reactions and 66 genes.

- 2-phospho-D-glycerate ⇌ phosphoenolpyruvate + H2O in the cytosol. enolase, encoded by (THAPSDRAFT_40391) or (THAPSDRAFT_40771).
- H+ + phosphoenolpyruvate + ADP → pyruvate + ATP in the cytosol. pyruvate kinase, encoded by (THAPSDRAFT_4875) or (THAPSDRAFT_31810) or (THAPSDRAFT_40393 and THAPSDRAFT_22345) or (THAPSDRAFT_24770) or (THAPSDRAFT_264583) or (THAPSDRAFT_262963).
- H2O + pyruvate + ATP ⇌ 2 H+ + phosphate + phosphoenolpyruvate + AMP in the cytosol. phosphoenol pyruvate synthase, encoded by THAPSDRAFT_23810.
- 2-phospho-D-glycerate ⇌ 3-phospho-D-glycerate in the cytosol. phosphoglycerate mutase, encoded by (THAPSDRAFT_30986) or (THAPSDRAFT_11225) or (THAPSDRAFT_17735) or (THAPSDRAFT_260919 and THAPSDRAFT_263035) or (THAPSDRAFT_28350) or (THAPSDRAFT_27850) or (THAPSDRAFT_2376) or (THAPSDRAFT_1302) or (THAPSDRAFT_264296) or (THAPSDRAFT_263425) or (THAPSDRAFT_2595) or (THAPSDRAFT_263397).
- 3-phospho-D-glycerate + ATP ⇌ 3-phospho-D-glyceroyl phosphate + ADP in the cytosol. phosphoglycerate kinase, encoded by (THAPSDRAFT_42577 and THAPS_270304) or (THAPSDRAFT_36964) or (THAPSDRAFT_33718) or (THAPSDRAFT_39901) or (THAPSDRAFT_bd1689 and THAPSDRAFT_35810 and THAPSDRAFT_264341) or (THAPSDRAFT_25116 and THAPSDRAFT_269057) or (THAPSDRAFT_263820) or (THAPSDRAFT_25116) or (THAPSDRAFT_25116 and THAPSDRAFT_42577 and THAPSDRAFT_269057 and THAPS_270304) or (THAPSDRAFT_262229) or (THAPSDRAFT_262229 and THAPSDRAFT_35810 and THAPSDRAFT_bd1689 and THAPSDRAFT_264341).
- D-glyceraldehyde 3-phosphate + phosphate + NAD+ ⇌ H+ + 3-phospho-D-glyceroyl phosphate + NADH in the cytosol. glyceraldehyde-3-phosphate dehydrogenase precursor, encoded by (THAPSDRAFT_31383) or (THAPSDRAFT_34018) or (THAPSDRAFT_28241) or (THAPSDRAFT_28334) or (THAPSDRAFT_28239) or (THAPSDRAFT_35816) or (THAPS_30380).
- 2-phospho-D-glycerate ⇌ 3-phospho-D-glycerate in the cytosol. phosphoglycerate mutase, encoded by (THAPSDRAFT_28350) or (THAPSDRAFT_17735) or (THAPSDRAFT_260919 and THAPSDRAFT_263035) or (THAPSDRAFT_30986) or (THAPSDRAFT_11225) or (THAPSDRAFT_260919) or (THAPSDRAFT_27850) or (THAPSDRAFT_263397) or (THAPSDRAFT_17651) or (THAPSDRAFT_1302) or (THAPSDRAFT_263035) or (THAPSDRAFT_264296).
- ATP + β-D-fructofuranose 6-phosphate → H+ + ADP + β-D-fructofuranose 1,6-bisphosphate in the cytosol. phosphofructokinase, encoded by (THAPSDRAFT_20804 and THAPSDRAFT_4824 and THAPSDRAFT_6605) or (THAPSDRAFT_8042) or (THAPSDRAFT_31232) or (THAPSDRAFT_22213).
- β-D-fructofuranose 1,6-bisphosphate ⇌ D-glyceraldehyde 3-phosphate + glycerone phosphate in the cytosol. fructose-bisphosphate aldolase, encoded by (THAPSDRAFT_11761) or (THAPSDRAFT_10142) or (THAPSDRAFT_22768) or (THAPSDRAFT_9617) or (THAPSDRAFT_270396 and THAPSDRAFT_21748) or (THAPSDRAFT_2049 and THAPSDRAFT_11176).
- D-glyceraldehyde 3-phosphate ⇌ glycerone phosphate in the cytosol. triosephosphate isomerase/glyceraldehyde-3-phosphate dehydrogenase precursor, encoded by (THAPSDRAFT_36462) or (THAPS_30380) or (THAPSDRAFT_28239) or (THAPS_7229 and THAPSDRAFT_40958) or (THAPSDRAFT_28241) or (THAPSDRAFT_25116 and THAPSDRAFT_42577 and THAPSDRAFT_269057 and THAPS_270304) or (THAPSDRAFT_39901) or (THAPSDRAFT_34592).
- β-D-fructofuranose 1,6-bisphosphate + H2O → β-D-fructofuranose 6-phosphate + phosphate in the cytosol. D-fructose 1,6-diphosphatase, encoded by (THAPSDRAFT_270391) or (THAPS_6942) or (THAPSDRAFT_5601) or (THAPS_25437) or (THAPSDRAFT_256250) or (THAPS_25437 and THAPSDRAFT_5601).

Genes: THAPSDRAFT_40391, THAPSDRAFT_40771, THAPSDRAFT_30986, THAPSDRAFT_11225, THAPSDRAFT_17735, THAPSDRAFT_260919, THAPSDRAFT_263035, THAPSDRAFT_28350, THAPSDRAFT_27850, THAPSDRAFT_2376, THAPSDRAFT_1302, THAPSDRAFT_264296, THAPSDRAFT_263425, THAPSDRAFT_2595, THAPSDRAFT_263397, THAPSDRAFT_20804, THAPSDRAFT_4824, THAPSDRAFT_6605, THAPSDRAFT_8042, THAPSDRAFT_31232, THAPSDRAFT_22213, THAPSDRAFT_11761, THAPSDRAFT_10142, THAPSDRAFT_22768, THAPSDRAFT_9617, THAPSDRAFT_270396, THAPSDRAFT_21748, THAPSDRAFT_2049, THAPSDRAFT_11176, THAPSDRAFT_270391, THAPS_6942, THAPSDRAFT_5601, THAPS_25437, THAPSDRAFT_256250, THAPSDRAFT_31383, THAPSDRAFT_34018, THAPSDRAFT_28241, THAPSDRAFT_28334, THAPSDRAFT_28239, THAPSDRAFT_35816, THAPS_30380, THAPSDRAFT_4875, THAPSDRAFT_31810, THAPSDRAFT_40393, THAPSDRAFT_22345, THAPSDRAFT_24770, THAPSDRAFT_264583, THAPSDRAFT_262963, THAPSDRAFT_23810, THAPSDRAFT_42577, THAPS_270304, THAPSDRAFT_36964, THAPSDRAFT_33718, THAPSDRAFT_39901, THAPSDRAFT_bd1689, THAPSDRAFT_35810, THAPSDRAFT_264341, THAPSDRAFT_25116, THAPSDRAFT_269057, THAPSDRAFT_263820, THAPSDRAFT_262229, THAPSDRAFT_17651, THAPSDRAFT_36462, THAPS_7229, THAPSDRAFT_40958, THAPSDRAFT_34592